Citrate cycle (TCA cycle) in Candidatus Protofrankia datiscae
Subsystem of KBase model GCF_000177615.2, a genome-scale metabolic model of Candidatus Protofrankia datiscae. It holds 11 reactions and 8 genes.
The model file names no subsystems; reactions are grouped by the subsystem or pathway that their identifiers have in BiGG, VMH, KEGG or MetaCyc, so a group may be only a fragment of its pathway.

- NAD + L-Malate <=> NADH + Oxaloacetate + H+ in the cytosol. (S)-malate:NAD+ oxidoreductase (EC 1.1.1.299, 1.1.1.37), encoded by FSYMDG_RS19125. KEGG R00342.
- H2O + Acetyl-CoA + Oxaloacetate => CoA + H+ + Citrate in the cytosol. acetyl-CoA:oxaloacetate C-acetyltransferase (thioester-hydrolysing) (EC 2.3.3.1, 2.3.3.16, 2.3.3.3), encoded by FSYMDG_RS01260. KEGG R00351.
- Citrate <=> H2O + cis-Aconitate in the cytosol. citrate hydro-lyase (cis-aconitate-forming) (EC 4.2.1.3, 4.2.1.4), encoded by FSYMDG_RS10655. KEGG R01325.
- Isocitrate <=> H2O + cis-Aconitate in the cytosol. isocitrate hydro-lyase (cis-aconitate-forming) (EC 4.2.1.3), encoded by FSYMDG_RS10655. KEGG R01900.
- ATP + CoA + Succinate <=> ADP + Phosphate + Succinyl-CoA in the cytosol. Succinate:CoA ligase (ADP-forming) (EC 6.2.1.5), encoded by FSYMDG_RS19170 and FSYMDG_RS19165. KEGG R00405.
- Succinyl-CoA + Dihydrolipoamide <=> CoA + S-Succinyldihydrolipoamide in the cytosol. succinyl-CoA:enzyme N6-(dihydrolipoyl)lysine S-succinyltransferase (EC 2.3.1.61), encoded by FSYMDG_RS04845. KEGG R02570.
- Lipoamide + 3-Carboxy-1-hydroxypropyl-ThPP <=> TPP + S-Succinyldihydrolipoamide in the cytosol. 3-Carboxy-1-hydroxypropyl-ThPP:lipoamde (EC 1.2.4.2), encoded by FSYMDG_RS04845. KEGG R03316.
- 2-Oxoglutarate + TPP + H+ => CO2 + 3-Carboxy-1-hydroxypropyl-ThPP in the cytosol. 2-Oxoglutarate:Thiamin diphosphate 2-oxidoreductase(decarboxylating (EC 1.2.4.2), encoded by FSYMDG_RS04845. KEGG R00621.
- L-Malate <=> H2O + Fumarate in the cytosol. (S)-malate hydro-lyase (fumarate-forming) (EC 4.2.1.2), encoded by FSYMDG_RS03930. KEGG R01082.
- NADP + Isocitrate <=> NADPH + H+ + Oxalosuccinate in the cytosol. Isocitrate:NADP+ oxidoreductase (decarboxylating) (EC 1.1.1.42), encoded by FSYMDG_RS09350. KEGG R01899.
- H+ + Oxalosuccinate => CO2 + 2-Oxoglutarate in the cytosol. oxalosuccinate carboxy-lyase (2-oxoglutarate-forming) (EC 1.1.1.42, 4.1.1.-), encoded by FSYMDG_RS09350. KEGG R00268.